Urea cycle in Hafnia alvei ATCC 51873
Subsystem of AGORA 1.03 Hafnia alvei ATCC 51873, a genome-scale metabolic model of Hafnia alvei ATCC 51873. It holds 6 reactions and 8 genes.

1. N-acetylglutamate synthase (ACGS), EC 2.3.1.1
   Acetyl-CoA + L-glutamate(1-) -> N-acetyl-L-glutamate(2-) + CoA + H+  (cytosol)
   Genes: 1002364.3.peg.3013

2. Acetylornithine deacetylase, reversible (ACODAr)
   N(2)-acetyl-L-ornithine + H2O <-> acetate + Ornithine  (cytosol)
   Genes: ((g.23113.CDS.2080)) or ((g.23113.CDS.2919))

3. ornithine carbamoyltransferase (OCBT), EC 2.1.3.3
   Carbamoyl phosphate + Ornithine <-> L-citrulline + H+ + phosphate  (cytosol)
   Genes: g.23113.CDS.4484

4. Ornithine Decarboxylase (ORNDC), EC 4.1.1.17
   H+ + Ornithine -> CO2 + Putrescine  (cytosol)
   Genes: ((g.23113.CDS.2424)) or ((g.23113.CDS.2794 or g.23113.CDS.4158))

5. N-acetyl-g-glutamyl-phosphate reductase (AGPR), EC 1.2.1.38
   2-acetamido-5-oxopentanoate + NADP+ + phosphate <-> N-acetyl-L-gamma-glutamyl phosphate(3-) + H+ + NADPH  (cytosol)
   Genes: 1002364.3.peg.2939

6. L-Glutamate 5-Semialdehyde Dehydratase (Spontaneous) (G5SADs)
   L-Glutamate 5-semialdehyde -> 1-Pyrroline-5-carboxylate + H2O + H+  (cytosol)
   Genes: unknown gene